# Cardiolipin Biosynthesis CL(18:0/18:4(6Z,9Z,12Z,15Z)/22:5(4Z,7Z,10Z,13Z,16Z)/14:0) (SMP0290316)

Organism: Mus musculus
Category: Metabolite Pathway / Metabolic

## Summary
Cardiolipin (CL) is an important component of the inner mitochondrial membrane where it constitutes about 20% of the total lipid composition. It is essential for the optimal function of numerous enzymes that are involved in mitochondrial energy metabolism (Wikipedia). Cardiolipin biosynthesis occurs mainly in the mitochondria, but there also exists an alternative synthesis route for CDP-diacylglycerol that takes place in the endoplasmic reticulum. This second route may supplement this pathway. All membrane-localized enzymes are coloured dark green in the image. First, dihydroxyacetone phosphate (or glycerone phosphate) from glycolysis is used by the cytosolic enzyme glycerol-3-phosphate dehydrogenase [NAD(+)] to synthesize sn-glycerol 3-phosphate. Second, the mitochondrial outer membrane enzyme glycerol-3-phosphate acyltransferase esterifies an acyl-group to the sn-1 position of sn-glycerol 3-phosphate to form 1-acyl-sn-glycerol 3-phosphate (lysophosphatidic acid or LPA). Third, the enzyme 1-acyl-sn-glycerol-3-phosphate acyltransferase converts LPA into phosphatidic acid (PA or 1,2-diacyl-sn-glycerol 3-phosphate) by esterifying an acyl-group to the sn-2 position of the glycerol backbone. PA is then transferred to the inner mitochondrial membrane to continue cardiolipin synthesis. Fourth, magnesium-dependent phosphatidate cytidylyltransferase catalyzes the conversion of PA into CDP-diacylglycerol. Fifth, CDP-diacylglycerol--glycerol-3-phosphate 3-phosphatidyltransferase synthesizes phosphatidylglycerophosphate (PGP). Sixth, phosphatidylglycerophosphatase and protein-tyrosine phosphatase dephosphorylates PGP to form phosphatidylglycerol (PG). Last, cardiolipin synthase catalyzes the synthesis of cardiolipin by transferring a phosphatidyl group from a second CDP-diacylglycerol to PG. It requires a divalent metal cation cofactor.

## References
PMID 3027100, PMID 3755721, PMID 3015943, PMID 1721057, PMID 16682971, PMID 16141072